Central Metabolism in an organism or community that the file does not name
Subsystem of Mb_iAF692 (ankueken/network_reduction_by_balanced_complexes), a genome-scale metabolic model of an organism or community that the file does not name. It holds 60 reactions and 53 genes.

1. 2 phosphoglycerate kinase (2PGK), EC 2.7.2.-
   D Glycerate 2 phosphate + ATP -> 2 3 Disphospho D glycerate + ADP + H  (cytosol)
   Note: PROTEIN_ASSOCIATION:
PROTEIN_CLASS:

2. cyclic 2 3 diphosphoglycerate synthase (CDPGS), EC 4.6.1.-
   2 3 Disphospho D glycerate + ATP + H -> ADP + Cyclic 2 3 bisphospho D glycerate + Phosphate  (cytosol)
   Note: PROTEIN_ASSOCIATION:
PROTEIN_CLASS:

3. cyclic 2 3 diphosphoglycerate hydrolase (CDPGH)
   Cyclic 2 3 bisphospho D glycerate + H2O -> 2 3 Disphospho D glycerate + 2 H  (cytosol)
   Note: PROTEIN_ASSOCIATION:
PROTEIN_CLASS:

4. Diphosphoglycerate phosphatase (DPGase)
   2 3 Disphospho D glycerate + H2O -> 3 Phospho D glycerate + Phosphate  (cytosol)
   Note: PROTEIN_ASSOCIATION:
PROTEIN_CLASS: 3.1.3.13

5. acylphosphatase 2 (ACYP_2), EC 3.6.1.7
   Acetyl phosphate + H2O -> Acetate + H + Phosphate  (cytosol)
   Genes: MBd2052
   Note: PROTEIN_ASSOCIATION: AcyP
PROTEIN_CLASS: 3.6.1.7

6. formate dehydrogenase (FDH), EC 1.2.1.2
   Formate + Nicotinamide adenine dinucleotide -> CO2 + Nicotinamide adenine dinucleotide reduced  (cytosol)
   Genes: MBd3640 and MBd3641
   Note: PROTEIN_ASSOCIATION: ( FdhA and FdhB )
PROTEIN_CLASS: 1.2.1.2

7. homospermidine synthase (HSPMS), EC 2.5.1.44
   2 Putrescine -> sym Homospermidine + Ammonium  (cytosol)
   Genes: MBd1648
   Note: PROTEIN_ASSOCIATION: Hss
PROTEIN_CLASS: 2.5.1.44

8. inorganic diphosphatase (PPA), EC 3.6.1.1
   H2O + Diphosphate -> H + 2 Phosphate  (cytosol)
   Genes: MBd3581 or MBd4871
   Note: PROTEIN_ASSOCIATION: Ppa
PROTEIN_CLASS: 3.6.1.1

9. ribulose bisphosphate carboxylase (RBPC), EC 4.1.1.39
   CO2 + H2O + D Ribulose 1 5 bisphosphate -> 2 3 Phospho D glycerate + 2 H  (cytosol)
   Genes: MBd4972
   Note: PROTEIN_ASSOCIATION: RbcL
PROTEIN_CLASS: 4.1.1.39

10. mannose 1 phosphate guanylyltransferase GDP reversible (MAN1PT2r_b)
   GDP D mannose + Phosphate -> GDP + H + D Mannose 1 phosphate  (cytosol)
   Genes: MBd2918 or MBd3296
   Note: PROTEIN_ASSOCIATION: RfbM
PROTEIN_CLASS: 2.7.7.22

11. mannose 1 phosphate guanylyltransferase GDP reversible (MAN1PT2r_f)
   GDP + H + D Mannose 1 phosphate -> GDP D mannose + Phosphate  (cytosol)
   Genes: MBd2918 or MBd3296
   Note: PROTEIN_ASSOCIATION: RfbM
PROTEIN_CLASS: 2.7.7.22

12. phosphomannomutase (PMANM_f), EC 5.4.2.8
   D Mannose 1 phosphate -> D Mannose 6 phosphate  (cytosol)
   Genes: MBd1301 or MBd4644
   Note: PROTEIN_ASSOCIATION: Pmm
PROTEIN_CLASS: 5.4.2.8

13. mannose 6 phosphate isomerase (MAN6PI_f), EC 5.3.1.8
   D Mannose 6 phosphate -> D Fructose 6 phosphate  (cytosol)
   Genes: MBd2180
   Note: PROTEIN_ASSOCIATION: ManA
PROTEIN_CLASS: 5.3.1.8

14. mannose 6 phosphate isomerase (MAN6PI_b), EC 5.3.1.8
   D Fructose 6 phosphate -> D Mannose 6 phosphate  (cytosol)
   Genes: MBd2180
   Note: PROTEIN_ASSOCIATION: ManA
PROTEIN_CLASS: 5.3.1.8

15. phosphomannomutase (PMANM_b), EC 5.4.2.8
   D Mannose 6 phosphate -> D Mannose 1 phosphate  (cytosol)
   Genes: MBd1301 or MBd4644
   Note: PROTEIN_ASSOCIATION: Pmm
PROTEIN_CLASS: 5.4.2.8

16. transaldolase (TALA_b), EC 2.2.1.2
   D Erythrose 4 phosphate + D Fructose 6 phosphate -> Glyceraldehyde 3 phosphate + Sedoheptulose 7 phosphate  (cytosol)
   Note: PROTEIN_ASSOCIATION:
PROTEIN_CLASS: 2.2.1.2

17. transaldolase (TALA_f), EC 2.2.1.2
   Glyceraldehyde 3 phosphate + Sedoheptulose 7 phosphate -> D Erythrose 4 phosphate + D Fructose 6 phosphate  (cytosol)
   Note: PROTEIN_ASSOCIATION:
PROTEIN_CLASS: 2.2.1.2

18. transketolase (TKT2_f), EC 2.2.1.1
   D Erythrose 4 phosphate + D Xylulose 5 phosphate -> D Fructose 6 phosphate + Glyceraldehyde 3 phosphate  (cytosol)
   Note: PROTEIN_ASSOCIATION:
PROTEIN_CLASS: 2.2.1.1

19. transketolase (TKT2_b), EC 2.2.1.1
   D Fructose 6 phosphate + Glyceraldehyde 3 phosphate -> D Erythrose 4 phosphate + D Xylulose 5 phosphate  (cytosol)
   Note: PROTEIN_ASSOCIATION:
PROTEIN_CLASS: 2.2.1.1

20. transketolase (TKT1_f), EC 2.2.1.1
   alpha D Ribose 5 phosphate + D Xylulose 5 phosphate -> Glyceraldehyde 3 phosphate + Sedoheptulose 7 phosphate  (cytosol)
   Note: PROTEIN_ASSOCIATION:
PROTEIN_CLASS: 2.2.1.1

21. transketolase (TKT1_b), EC 2.2.1.1
   Glyceraldehyde 3 phosphate + Sedoheptulose 7 phosphate -> alpha D Ribose 5 phosphate + D Xylulose 5 phosphate  (cytosol)
   Note: PROTEIN_ASSOCIATION:
PROTEIN_CLASS: 2.2.1.1

22. ribulose 5 phosphate 3 epimerase (RPE_b), EC 5.1.3.1
   D Xylulose 5 phosphate -> D Ribulose 5 phosphate  (cytosol)
   Note: PROTEIN_ASSOCIATION:
PROTEIN_CLASS: 5.1.3.1

23. ribulose 5 phosphate 3 epimerase (RPE_f), EC 5.1.3.1
   D Ribulose 5 phosphate -> D Xylulose 5 phosphate  (cytosol)
   Note: PROTEIN_ASSOCIATION:
PROTEIN_CLASS: 5.1.3.1

24. acetate CoA ligase ADP forming (ACCOAL2r_f)
   ATP + Coenzyme A + Propionate n C30 -> ADP + Phosphate + Propanoyl CoA  (cytosol)
   Genes: MBd4918
   Note: PROTEIN_ASSOCIATION: AcdA
PROTEIN_CLASS: 6.2.1.13

25. acetate CoA ligase ADP forming (ACCOAL2r_b)
   ADP + Phosphate + Propanoyl CoA -> ATP + Coenzyme A + Propionate n C30  (cytosol)
   Genes: MBd4918
   Note: PROTEIN_ASSOCIATION: AcdA
PROTEIN_CLASS: 6.2.1.13

26. acetyl CoA synthase propionate (ACS2), EC 6.2.1.17
   ATP + Coenzyme A + Propionate n C30 -> AMP + Propanoyl CoA + Diphosphate  (cytosol)
   Genes: MBd2395
   Note: PROTEIN_ASSOCIATION: Acs
PROTEIN_CLASS: 6.2.1.1

27. pyruvate synthase (POR3_b)
   CO2 + 2 ferredoxin reduced 24Fe 4S + H + Propanoyl CoA -> 2 Oxobutanoate + Coenzyme A + 2 ferredoxin oxidized 24Fe 4S  (cytosol)
   Genes: (MBd3363 and (MBd3364 or MBd2279) and MBd3362 and MBd3361) or (MBd2398 and MBd2397 and MBd2396)
   Note: PROTEIN_ASSOCIATION: ( PorA and PorB and PorD and PorG ) or ( VorA and VorB and VorC )
PROTEIN_CLASS: 1.2.7.1

28. pyruvate synthase (POR3_f)
   2 Oxobutanoate + Coenzyme A + 2 ferredoxin oxidized 24Fe 4S -> CO2 + 2 ferredoxin reduced 24Fe 4S + H + Propanoyl CoA  (cytosol)
   Genes: (MBd3363 and (MBd3364 or MBd2279) and MBd3362 and MBd3361) or (MBd2398 and MBd2397 and MBd2396)
   Note: PROTEIN_ASSOCIATION: ( PorA and PorB and PorD and PorG ) or ( VorA and VorB and VorC )
PROTEIN_CLASS: 1.2.7.1

29. pyruvate synthase (POR2_b)
   Acetyl CoA + CO2 + 2 ferredoxin reduced 24Fe 4S + H -> Coenzyme A + 2 ferredoxin oxidized 24Fe 4S + Pyruvate  (cytosol)
   Genes: MBd3363 and (MBd3364 or MBd2279) and MBd3362 and MBd3361
   Note: PROTEIN_ASSOCIATION: ( PorA and PorB and PorD and PorG )
PROTEIN_CLASS: 1.2.7.1

30. pyruvate synthase (POR2_f)
   Coenzyme A + 2 ferredoxin oxidized 24Fe 4S + Pyruvate -> Acetyl CoA + CO2 + 2 ferredoxin reduced 24Fe 4S + H  (cytosol)
   Genes: MBd3363 and (MBd3364 or MBd2279) and MBd3362 and MBd3361
   Note: PROTEIN_ASSOCIATION: ( PorA and PorB and PorD and PorG )
PROTEIN_CLASS: 1.2.7.1

31. 2 oxoisovalerate ferredoxin reductase (VOR_b)
   CO2 + 2 ferredoxin reduced 24Fe 4S + H + Isobutyryl CoA -> 3 Methyl 2 oxobutanoate + Coenzyme A + 2 ferredoxin oxidized 24Fe 4S  (cytosol)
   Genes: MBd2398 and MBd2397 and MBd2396
   Note: PROTEIN_ASSOCIATION: ( VorA and VorB and VorC )
PROTEIN_CLASS:

32. 2 oxoisovalerate ferredoxin reductase (VOR_f)
   3 Methyl 2 oxobutanoate + Coenzyme A + 2 ferredoxin oxidized 24Fe 4S -> CO2 + 2 ferredoxin reduced 24Fe 4S + H + Isobutyryl CoA  (cytosol)
   Genes: MBd2398 and MBd2397 and MBd2396
   Note: PROTEIN_ASSOCIATION: ( VorA and VorB and VorC )
PROTEIN_CLASS:

33. Pyruvate phosphate dikinase (PPDK), EC 2.7.9.1
   ATP + Phosphate + Pyruvate -> AMP + H + Phosphoenolpyruvate + Diphosphate  (cytosol)
   Genes: MBd2546
   Note: PROTEIN_ASSOCIATION: PpdK
PROTEIN_CLASS: 2.7.9.1

34. malic enzyme (ME1_rev_b), EC 1.1.1.38, 1.1.1.39
   CO2 + Nicotinamide adenine dinucleotide reduced + Pyruvate -> L Malate + Nicotinamide adenine dinucleotide  (cytosol)
   Genes: MBd2694
   Note: PROTEIN_ASSOCIATION: Mae
PROTEIN_CLASS:

35. malic enzyme (ME1_rev_f), EC 1.1.1.38, 1.1.1.39
   L Malate + Nicotinamide adenine dinucleotide -> CO2 + Nicotinamide adenine dinucleotide reduced + Pyruvate  (cytosol)
   Genes: MBd2694
   Note: PROTEIN_ASSOCIATION: Mae
PROTEIN_CLASS:

36. Propionate kinase (PPAKr_b), EC 2.7.2.15
   ATP + Propionate n C30 -> ADP + Propanoyl phosphate  (cytosol)
   Genes: MBd2981
   Note: PROTEIN_ASSOCIATION: AckA
PROTEIN_CLASS: 2.7.2.1

37. Propionate kinase (PPAKr_f), EC 2.7.2.15
   ADP + Propanoyl phosphate -> ATP + Propionate n C30  (cytosol)
   Genes: MBd2981
   Note: PROTEIN_ASSOCIATION: AckA
PROTEIN_CLASS: 2.7.2.1

38. alcohol dehydrogenase 2 propanol NADP (ALCD20y_f), EC 1.1.1.80
   2 Propanol + Nicotinamide adenine dinucleotide phosphate -> Acetone + H + Nicotinamide adenine dinucleotide phosphate reduced  (cytosol)
   Genes: MBd4595 or (MBd1136 or MBd4615)
   Note: PROTEIN_ASSOCIATION: ( Adh3 ) or ( Adh )
PROTEIN_CLASS:

39. alcohol dehydrogenase 2 propanol NADP (ALCD20y_b), EC 1.1.1.80
   Acetone + H + Nicotinamide adenine dinucleotide phosphate reduced -> 2 Propanol + Nicotinamide adenine dinucleotide phosphate  (cytosol)
   Genes: MBd4595 or (MBd1136 or MBd4615)
   Note: PROTEIN_ASSOCIATION: ( Adh3 ) or ( Adh )
PROTEIN_CLASS:

40. alcohol dehydrogenase ethanol NADP (ALCD2y_f), EC 1.1.1.1, 1.1.1.184, 1.1.1.2
   Ethanol + Nicotinamide adenine dinucleotide phosphate -> Acetaldehyde + H + Nicotinamide adenine dinucleotide phosphate reduced  (cytosol)
   Genes: MBd4595 or (MBd1136 or MBd4615)
   Note: PROTEIN_ASSOCIATION: ( Adh3 ) or ( Adh )
PROTEIN_CLASS:

41. aldehyde dehydrogenase acetaldehyde NAD (ALDD2x), EC 1.2.1.3, 1.2.1.5
   Acetaldehyde + H2O + Nicotinamide adenine dinucleotide -> Acetate + 2 H + Nicotinamide adenine dinucleotide reduced  (cytosol)
   Genes: MBd0974
   Note: PROTEIN_ASSOCIATION: AldH
PROTEIN_CLASS: 1.2.1.3

42. alcohol dehydrogenase ethanol NADP (ALCD2y_b), EC 1.1.1.1, 1.1.1.184, 1.1.1.2
   Acetaldehyde + H + Nicotinamide adenine dinucleotide phosphate reduced -> Ethanol + Nicotinamide adenine dinucleotide phosphate  (cytosol)
   Genes: MBd4595 or (MBd1136 or MBd4615)
   Note: PROTEIN_ASSOCIATION: ( Adh3 ) or ( Adh )
PROTEIN_CLASS:

43. D Fructose 1 phosphate D glyceraldehyde 3 phosphate lyase (FBA2_f), EC 4.1.2.13
   D Fructose 1 phosphate -> Dihydroxyacetone phosphate + D Glyceraldehyde  (cytosol)
   Genes: MBd1223 or MBd1982 or MBd4360
   Note: PROTEIN_ASSOCIATION: FbaB
PROTEIN_CLASS: 4.1.2.13

44. D Fructose 1 phosphate D glyceraldehyde 3 phosphate lyase (FBA2_b), EC 4.1.2.13
   Dihydroxyacetone phosphate + D Glyceraldehyde -> D Fructose 1 phosphate  (cytosol)
   Genes: MBd1223 or MBd1982 or MBd4360
   Note: PROTEIN_ASSOCIATION: FbaB
PROTEIN_CLASS: 4.1.2.13

45. L fuculose 1 phosphate aldolase (FCLPA_b), EC 4.1.2.17
   Dihydroxyacetone phosphate + L Lactaldehyde -> L Fuculose 1 phosphate  (cytosol)
   Genes: MBd4577
   Note: PROTEIN_ASSOCIATION: FucA
PROTEIN_CLASS: 4.1.2.17

46. L fuculose 1 phosphate aldolase (FCLPA_f), EC 4.1.2.17
   L Fuculose 1 phosphate -> Dihydroxyacetone phosphate + L Lactaldehyde  (cytosol)
   Genes: MBd4577
   Note: PROTEIN_ASSOCIATION: FucA
PROTEIN_CLASS: 4.1.2.17

47. galactose 1 phosphate uridylyltransferase (GALT_f), EC 2.7.7.10, 2.7.7.64
   alpha D Galactose 1 phosphate + H + UTP -> Diphosphate + UDPgalactose  (cytosol)
   Genes: MBd3098
   Note: PROTEIN_ASSOCIATION: GalT
PROTEIN_CLASS: 2.7.7.10

48. galactose 1 phosphate uridylyltransferase (GALT_b), EC 2.7.7.10, 2.7.7.64
   Diphosphate + UDPgalactose -> alpha D Galactose 1 phosphate + H + UTP  (cytosol)
   Genes: MBd3098
   Note: PROTEIN_ASSOCIATION: GalT
PROTEIN_CLASS: 2.7.7.10

49. UTP glucose 1 phosphate uridylyltransferase irreversible (GALUi), EC 2.7.7.64, 2.7.7.9
   D Glucose 1 phosphate + H + UTP -> Diphosphate + UDPglucose  (cytosol)
   Genes: MBd4460 or MBd0049
   Note: PROTEIN_ASSOCIATION: GalU
PROTEIN_CLASS: 2.7.7.9

50. glycogen synthase UDPGlc (GLCS2)
   UDPglucose -> glycogen + H + UDP  (cytosol)
   Genes: MBd3097
   Note: PROTEIN_ASSOCIATION: GlgA
PROTEIN_CLASS: 2.4.1.11

51. glucan 1 4 alpha glucosidase (GLCGSD)
   glycogen + H2O -> D Glucose  (cytosol)
   Genes: (MBd4212 or MBd2832) or MBd0170
   Note: PROTEIN_ASSOCIATION: ( Cga ) or ( TreX )
PROTEIN_CLASS: 3.2.1.3

52. glycogen phosphorylase (GLCP)
   glycogen + Phosphate -> D Glucose 1 phosphate  (cytosol)
   Genes: (MBd2527 or MBd4094) or MBd2730 or MBd4086
   Note: PROTEIN_ASSOCIATION: ( A16g ) or ( GlgP ) or ( MalP )
PROTEIN_CLASS: 2.4.1.1

53. phosphoglucomutase (PGMT_f), EC 5.4.2.2, 5.4.2.5, 5.4.2.8
   D Glucose 1 phosphate -> D Glucose 6 phosphate  (cytosol)
   Genes: MBd1951 or MBd4637
   Note: PROTEIN_ASSOCIATION: Pgm1
PROTEIN_CLASS: 5.4.2.2

54. myo Inositol 1 phosphate synthase (MI1PS), EC 5.5.1.4
   D Glucose 6 phosphate -> 1D myo Inositol 1 phosphate  (cytosol)
   Genes: MBd3338
   Note: PROTEIN_ASSOCIATION: Ino1
PROTEIN_CLASS: 5.5.1.4

55. myo inositol 1 phosphatase (MI1PP), EC 3.1.3.25
   H2O + 1D myo Inositol 1 phosphate -> myo Inositol + Phosphate  (cytosol)
   Genes: MBd1782
   Note: PROTEIN_ASSOCIATION: SuhB
PROTEIN_CLASS: 3.1.3.25

56. phosphoglucomutase (PGMT_b), EC 5.4.2.2, 5.4.2.5, 5.4.2.8
   D Glucose 6 phosphate -> D Glucose 1 phosphate  (cytosol)
   Genes: MBd1951 or MBd4637
   Note: PROTEIN_ASSOCIATION: Pgm1
PROTEIN_CLASS: 5.4.2.2

57. UDPglucose 4 epimerase (UDPG4E_f), EC 5.1.3.2
   UDPglucose -> UDPgalactose  (cytosol)
   Genes: MBd0076 or MBd4484 or MBd4445
   Note: PROTEIN_ASSOCIATION: GalE
PROTEIN_CLASS: 5.1.3.2

58. UDPglucose 4 epimerase (UDPG4E_b), EC 5.1.3.2
   UDPgalactose -> UDPglucose  (cytosol)
   Genes: MBd0076 or MBd4484 or MBd4445
   Note: PROTEIN_ASSOCIATION: GalE
PROTEIN_CLASS: 5.1.3.2

59. UDPglucose 6 dehydrogenase (UDPGDr_f)
   H2O + 2 Nicotinamide adenine dinucleotide + UDPglucose -> 3 H + 2 Nicotinamide adenine dinucleotide reduced + UDP D glucuronate  (cytosol)
   Genes: MBd4483 or MBd4482
   Note: PROTEIN_ASSOCIATION: Ugd
PROTEIN_CLASS: 1.1.1.22

60. UDPglucose 6 dehydrogenase (UDPGDr_b)
   3 H + 2 Nicotinamide adenine dinucleotide reduced + UDP D glucuronate -> H2O + 2 Nicotinamide adenine dinucleotide + UDPglucose  (cytosol)
   Genes: MBd4483 or MBd4482
   Note: PROTEIN_ASSOCIATION: Ugd
PROTEIN_CLASS: 1.1.1.22

Genes: MBd4918, MBd2395, MBd2052, MBd4595, MBd1136, MBd4615, MBd0974, MBd1223, MBd1982, MBd4360, MBd4577, MBd3640, MBd3641, MBd3098, MBd4460, MBd0049, MBd4212, MBd2832, MBd0170, MBd2527, MBd4094, MBd2730, MBd4086, MBd3097, MBd1648, MBd2918, MBd3296, MBd2180, MBd2694, MBd1782, MBd3338, MBd1951, MBd4637, MBd1301, MBd4644, MBd3363, MBd3364, MBd2279, MBd3362, MBd3361, MBd2398, MBd2397, MBd2396, MBd3581, MBd4871, MBd2981, MBd2546, MBd4972, MBd0076, MBd4484, MBd4445, MBd4483, MBd4482